One subsystem of Gut microbiome atlas model msp_1081, a genome-scale metabolic model of Fusobacterium gonidiaformans (metagenomic species pangenome msp_1081): 12 reactions.
The model file names no subsystems; reactions are grouped by the subsystem or pathway that their identifiers have in BiGG, VMH, KEGG or MetaCyc, so a group may be only a fragment of its pathway.

- 2 Cytochrome c3+ + L-Lactate → Pyruvate + 2 H+ + 2 Cytochrome c2+ in the cytosol. (S)-Lactate:ferricytochrome-c 2-oxidoreductase (EC 1.1.2.3), no gene assigned.
- H2O + ATP + Pyruvate → Phosphate + AMP + Phosphoenolpyruvate + H+ in the cytosol. ATP:pyruvate,water phosphotransferase (EC 2.7.9.2), no gene assigned.
- PPi + AMP + Phosphoenolpyruvate → ATP + Phosphate + Pyruvate + H+ in the cytosol. ATP:pyruvate,orthophosphate phosphotransferase (EC 2.7.9.1), no gene assigned.
- CoA + Pyruvate → Acetyl-CoA + Formate in the cytosol. Acetyl-CoA:formate C-acetyltransferase (EC 2.3.1.54), no gene assigned.
- Acetyl-CoA + Propionate ⇌ Acetate + Propionyl-CoA in the cytosol. Acetyl-CoA:propanoate CoA-transferase (EC 2.8.3.1), no gene assigned.
- NAD + L-Malate ⇌ NADH + CO2 + Pyruvate in the cytosol. (S)-Malate:NADP+ oxidoreductase(oxaloacetate-decarboxylating) (EC 1.1.1.38, 1.1.1.39, 1.1.1.40, 4.1.1.3), no gene assigned.
- NADP + L-Malate ⇌ NADPH + CO2 + Pyruvate in the cytosol. (S)-Malate:NADP+ oxidoreductase(oxaloacetate-decarboxylating) (EC 1.1.1.38, 1.1.1.39, 1.1.1.40, 4.1.1.3), no gene assigned.
- NADH + Pyruvate + H+ → NAD + D-Lactate in the cytosol. (R)-Lactate:NAD+ oxidoreductase (EC 1.1.1.28), no gene assigned.
- Phosphoenolpyruvate + NDP → Pyruvate + NTP in the cytosol. NTP:pyruvate O2-phosphotransferase (EC 2.7.1.40), no gene assigned.
- Oxaloacetate + H+ → CO2 + Pyruvate in the cytosol. Oxaloacetate carboxy-lyase (EC 4.1.1.3), no gene assigned.
- H2O + (R)-S-Lactoylglutathione → GSH + H+ + D-Lactate in the cytosol. S-(2-Hydroxyacyl)glutathione hydrolase (EC 3.1.2.6), no gene assigned.
- (R)-S-Lactoylglutathione → GSH + 2-Oxopropanal in the cytosol. (R)-S-Lactoylglutathione methylglyoxal-lyase (isomerizing) (EC 4.4.1.5), no gene assigned.

Subsystem: Pyruvate metabolism